TBepi2754Balanced (celawson87/reverseEcology): De Novo Purine Biosynthesis
Organism: an organism or community that the file does not name
6 reactions and 8 genes.

- 10-Formyltetrahydrofolate + AICAR <=> Tetrahydrofolate + FAICAR in the cytoplasm. 10-Formyltetrahydrofolate:5'-phosphoribosyl-5-amino-4- (EC 2.1.2.3), encoded by kb|g.236047.CDS.243 and kb|g.236047.CDS.243.
- H2O + IMP <=> FAICAR in the cytoplasm. IMP 1,2-hydrolase (decyclizing) (EC 3.5.4.10), encoded by kb|g.236047.CDS.243 and kb|g.236047.CDS.243.
- ATP + H2O + L-Glutamine + N-Formyl-GAR => ADP + H+ + Phosphate + L-Glutamate + 5'-Phosphoribosylformylglycinamidine in the cytoplasm. 5'-Phosphoribosylformylglycinamide:L-glutamine amido-ligase (EC 6.3.5.3), encoded by kb|g.236047.CDS.1203 and (kb|g.236047.CDS.1213 or kb|g.236047.CDS.1205) and kb|g.236047.CDS.1204.
- Glycine + ATP + 5-Phosphoribosylamine => ADP + H+ + Phosphate + GAR in the cytoplasm. 5-Phospho-D-ribosylamine:glycine ligase (ADP-forming) (EC 6.3.4.13), encoded by kb|g.236047.CDS.414.
- ATP + AIR + H2CO3 => ADP + H+ + Phosphate + 5'-Phosphoribosyl-4-carboxy-5-aminoimidazole in the cytoplasm. NCAIR synthetase and NCAIR mutase, encoded by kb|g.236047.CDS.229 and kb|g.236047.CDS.230.
- H+ + 5'-Phosphoribosyl-4-carboxy-5-aminoimidazole => CO2 + AIR in the cytoplasm. 1-(5-Phospho-D-ribosyl)-5-amino-4-imidazolecarboxylate carboxy-lyase (EC 4.1.1.21), encoded by kb|g.236047.CDS.230 or kb|g.236047.CDS.229.

Genes: kb|g.236047.CDS.229, kb|g.236047.CDS.230, kb|g.236047.CDS.243, kb|g.236047.CDS.1203, kb|g.236047.CDS.1213, kb|g.236047.CDS.1205, kb|g.236047.CDS.1204, kb|g.236047.CDS.414